One subsystem of Clostridium difficile R20291 (klfurtado/2024_Cdiff_Mucus_Paper), a genome-scale metabolic model of Clostridioides difficile R20291: 6 reactions and 10 genes.
The model file names no subsystems; reactions are grouped by the subsystem or pathway that their identifiers have in BiGG, VMH, KEGG or MetaCyc, so a group may be only a fragment of its pathway.

1. ATP:L-aspartate 4-phosphotransferase, EC 2.7.2.4
   ATP + L-Aspartate -> ADP + 4-Phospho-L-aspartate  (cytosol)
   Genes: 645463.3.peg.1240 or 645463.3.peg.2101

2. L-Aspartate-4-semialdehyde:NADP+ oxidoreductase (phosphorylating), EC 1.2.1.11
   NADPH + H+ + 4-Phospho-L-aspartate -> NADP + Phosphate + L-Aspartate4-semialdehyde  (cytosol)
   Genes: 645463.3.peg.3276 or 645463.3.peg.3276

3. L-Serine:pyruvate aminotransferase, EC 2.6.1.51
   L-Alanine + Hydroxypyruvate -> Pyruvate + L-Serine  (cytosol)
   Genes: 645463.3.peg.909

4. 5,10-Methylenetetrahydrofolate:glycine hydroxymethyltransferase, EC 2.1.2.1
   L-Serine + Tetrahydrofolate -> H2O + Glycine + 5-10-Methylenetetrahydrofolate  (cytosol)
   Genes: 645463.3.peg.2775 or 645463.3.peg.2887

5. Choline monooxygenase (NADP), EC 1.1.1.-, 1.1.1.1
   NADP + Choline <-> NADPH + H+ + Betaine aldehyde  (cytosol)
   Genes: 645463.3.peg.2965 or 645463.3.peg.3007 or 645463.3.peg.3110 or 645463.3.peg.361

6. choline dehydrogenase, EC 1.1.1.1
   NAD + Choline <-> NADH + H+ + Betaine aldehyde  (cytosol)
   Genes: 645463.3.peg.2965 or 645463.3.peg.3007 or 645463.3.peg.3110 or 645463.3.peg.361

Subsystem: Glycine, serine and threonine metabolism